SRR9205995.asm1 (Gibbons-Lab/2021_microbiome_course_data): Alternate Carbon and Nitrogen source, D Amino acids Metabolism
Organism: an organism or community that the file does not name
3 reactions and 1 gene.
The model file names no subsystems; reactions are grouped by the subsystem or pathway that their identifiers have in BiGG, VMH, KEGG or MetaCyc, so a group may be only a fragment of its pathway.

1. Cysteine racemase (DLCYSR)
   L-Cysteine ⇌ D-Cysteine  (cytosol)
   Genes: k141_50_222

2. Methionine racemase (DLMETR)
   L-Methionine ⇌ D-Methionine  (cytosol)
   Genes: k141_50_222

3. D Amino acid dehydrogenase  D met (DAAD4)
   FAD + H2O + D-Methionine → 2-keto-4-methylthiobutyrate + FADH2 + Ammonium  (cytosol)